SRR9220115.asm1 (Gibbons-Lab/2021_microbiome_course_data): Sulfur metabolism
Organism: an organism or community that the file does not name
4 reactions and 5 genes.
The model file names no subsystems; reactions are grouped by the subsystem or pathway that their identifiers have in BiGG, VMH, KEGG or MetaCyc, so a group may be only a fragment of its pathway.

1. Adenosine 5'-phosphosulfate reductase; (APSR), EC 1.8.4.10
   Adenosine 5'-phosphosulfate + Reduced thioredoxin → AMP + 2 H+ + Sulfite + Oxidized thioredoxin  (cytosol)
   Genes: k141_262_16 or k141_269_63 or k141_67_16
   KEGG R07176; MetaNetX MNXR95901

2. Adenosine 5  phosphosulfate reductase (APSR2)
   Adenosine 5'-phosphosulfate + Glutaredoxin (reduced) → AMP + Glutaredoxin (oxidized) + 2 H+ + Sulfite  (cytosol)
   Genes: k141_250_9

3. FMNH2 dependent monooxygenase  pentanesulfonate (FDMO5)
   Reduced FMN + O2 + Pentanesulfonate → FMN C17H19N4O9P + H2O + H+ + Pentanal + Sulfite  (cytosol)
   Genes: k141_22_27
   MetaNetX MNXR99493

4. FMNH2 dependent monooxygenase (FDMOtau)
   Reduced FMN + O2 + Taurine → Aminoacetaldehyde + FMN C17H19N4O9P + H2O + H+ + Sulfite  (cytosol)
   Genes: k141_22_27
   MetaNetX MNXR99498